Organism: Bos taurus
Category: Metabolic

Description
A triglyceride (TG, triacylglycerol, TAG, or triacylglyceride) is an ester derived from glycerol and three fatty acids. Triglycerides are the main constituents of body fat in humans and other animals, as well as vegetable fat. They are also present in the blood to enable the bidirectional transference of adipose fat and blood glucose from the liver, and are a major component of human skin oils (Wikipedia). De novo biosynthesis of triglycerides is also known as the phosphatidic acid pathway, and it is mainly associated with the liver and adipose tissue. All membrane-localized enzymes are coloured dark green in the image. First, dihydroxyacetone phosphate (or glycerone phosphate) from glycolysis is used by the cytosolic enzyme glycerol-3-phosphate dehydrogenase [NAD(+)] to synthesize sn-glycerol 3-phosphate. Second, the mitochondrial outer membrane enzyme glycerol-3-phosphate acyltransferase esterifies an acyl-group to the sn-1 position of sn-glycerol 3-phosphate to form 1-acyl-sn-glycerol 3-phosphate (lysophosphatidic acid or LPA). The next three steps are localized to the endoplasmic reticulum membrane. The enzyme 1-acyl-sn-glycerol-3-phosphate acyltransferase converts LPA into phosphatidic acid (1,2-diacyl-sn-glycerol 3-phosphate) by esterifying an acyl-group to the sn-2 position of the glycerol backbone. Next, magnesium-dependent phosphatidate phosphatase catalyzes the conversion of phosphatidic acid into diacylglycerol. Last, the enzyme diacylglycerol O-acyltransferase synthesizes triacylglycerol from diacylglycerol and a fatty acyl-CoA.

Steps
1. NADH + Dihydroxyacetone phosphate + Hydrogen Ion => NAD + Glycerol 3-phosphate; catalysed by Glycerol-3-phosphate dehydrogenase [NAD(+)], cytoplasmic (GPD1)
2. Isoeicosanoyl-CoA + Glycerol 3-phosphate => Coenzyme A + LPA(i-20:0/0:0); catalysed by Dihydroxyacetone phosphate acyltransferase (GNPAT)
3. Transport: LPA(i-20:0/0:0) [Mitochondrial Outer Membrane] => LPA(i-20:0/0:0) [Endoplasmic Reticulum Membrane]
4. LPA(i-20:0/0:0) + Palmityl-CoA => Coenzyme A + PA(i-20:0/16:0); catalysed by 1-acyl-sn-glycerol-3-phosphate acyltransferase alpha (AGPAT1)
5. PA(i-20:0/16:0) + Water => DG(i-20:0/16:0/0:0) + Phosphate; catalysed by Lipin 1 (LPIN1)
6. Isotetracosanoyl-CoA + DG(i-20:0/16:0/0:0) => TG(i-20:0/16:0/i-24:0) + Coenzyme A; catalysed by Diacylglycerol O-acyltransferase 1 (DGAT1)

Linked pathways
Glycolysis via Dihydroxyacetone phosphate

Proteins
Glycerol-3-phosphate dehydrogenase [NAD(+)], cytoplasmic (GPD1, Q5EA88); Dihydroxyacetone phosphate acyltransferase (GNPAT, A4IF87); Lipin 1 (LPIN1, E1BPE8); Diacylglycerol O-acyltransferase 1 (DGAT1, Q8MK44); 1-acyl-sn-glycerol-3-phosphate acyltransferase alpha (AGPAT1, Q95JH2)

Metabolites
Coenzyme A; DG(i-20:0/16:0/0:0); Dihydroxyacetone phosphate; Glycerol 3-phosphate; Hydrogen Ion; Isoeicosanoyl-CoA; Isotetracosanoyl-CoA; LPA(i-20:0/0:0); NAD; NADH; PA(i-20:0/16:0); Palmityl-CoA; Phosphate; TG(i-20:0/16:0/i-24:0); Water

Pathway: De Novo Triacylglycerol Biosynthesis TG(i-20:0/16:0/i-24:0) (SMP0111108, PW112151)